1170318.3 (emmamglass/PATHGENN): Lysine biosynthesis
Organism: Cutibacterium avidum 44067
10 reactions and 17 genes.
The model file names no subsystems; reactions are grouped by the subsystem or pathway that their identifiers have in BiGG, VMH, KEGG or MetaCyc, so a group may be only a fragment of its pathway.
The model names genes by KEGG entries, such as pra:PALO_07635. These are probably homologs, not this organism's own genes.

reaction | equation | compartment | EC | gene rule | PMID
rxn03031_c: Succinyl-Coa:2,3,4,5-Tetrahydropyridine-2,6-Dicarboxylate N-Succinyltransferase | tetrahydrodipicolinate + H2O + Succinyl-CoA <-> N-Succinyl-L-2-amino-6-oxopimelate + CoA | cytosol | 2.3.1.117 | pra:PALO_07635 | -
rxn03087_c: N-Succinyl-L-2,6-Diaminoheptanedioate:2-Oxoglutarate Amino-Transferase | 2-Oxoglutarate + N-Succinyl-L-2,6-diaminopimelate <-> L-Glutamate + N-Succinyl-L-2-amino-6-oxopimelate | cytosol | 2.6.1.17 | pra:PALO_04335 | -
rxn17384_c: 2-Aminoadipic Aminotransferase | L-2-Aminoadipate + 2-Oxoglutarate <-> L-Glutamate + 2-Oxoadipate | cytosol | 2.6.1.39 | dgi:Desgi_0526 or jag:GJA_900 or pra:PALO_10600 | -
rxn01973_c: N-Succinyl-LL-2,6-diaminoheptanedioate amidohydrolase | N-Succinyl-L-2,6-diaminopimelate + H2O <-> LL-2,6-Diaminopimelate + Succinate | cytosol | 3.5.1.18 | sagi:MSA_17660 or hgi:ABY42_18025 or pra:PALO_07630 | -
rxn27789_c: DAPE | LL-2,6-Diaminopimelate <-> meso-2,6-Diaminopimelate | cytosol | 5.1.1.7 | pra:PALO_05955 | -
rxn27788_c: DAP-decarboxylase | meso-2,6-Diaminopimelate + H+ -> L-Lysine + CO2 | cytosol | 4.1.1.20 | odi:ODI_R2449 or pra:PALO_04660 | -
rxn02011_c: Udp-N-Acetylmuramoyl-L-Alanyl-D-Glutamate:(L)-Meso-2,6-Diaminoheptanedioate Gamma-Ligase (Adp-Forming) | ATP + meso-2,6-Diaminopimelate + UDP-N-acetylmuramoyl-L-alanyl-D-glutamate -> UDP-N-acetylmuramoyl-L-alanyl-D-gamma-glutamyl-meso-2-6-diaminopimelate + ADP + Phosphate + H+ | cytosol | 6.3.2.13 | smur:BWP33_05770 or pra:PALO_07055 | -
rxn13914_c: UDP-N-acetylmuramoyl-L-alanyl-D-glutamyl-meso-2,6-diaminopimeloyl-D-alanyl-D-alanine synthetase | Ala-Ala + UDP-N-acetylmuramoyl-L-alanyl-D-gamma-glutamyl-meso-2-6-diaminopimelate + ATP <-> UDP-N-acetylmuramoyl-L-alanyl-D-glutamyl-6-carboxy-L-lysyl-D-alanyl- D-alanine + ADP + Phosphate + H+ | cytosol | 6.3.2.10, 6.3.2.15 | pra:PALO_07050 or hmo:HM1_1592 or slac:SKTS_14590 | -
rxn27816_c: (S)-2,3,4,5-tetrahydropyridine-2,6-dicarboxylate:NAD(P)+ oxidoreductase | NAD + tetrahydrodipicolinate <-> Dihydrodipicolinate + NADH + H+ | cytosol | 1.3.1.26 | pra:PALO_03575 | -
rxn27815_c: (S)-2,3,4,5-tetrahydropyridine-2,6-dicarboxylate:NAD(P)+ oxidoreductase | NADP + tetrahydrodipicolinate <-> NADPH + H+ + Dihydrodipicolinate | cytosol | 1.3.1.26 | pra:PALO_03575 | -

Genes: pra:PALO_07050, hmo:HM1_1592, slac:SKTS_14590, odi:ODI_R2449, pra:PALO_04660, pra:PALO_07635, sagi:MSA_17660, hgi:ABY42_18025, pra:PALO_07630, dgi:Desgi_0526, jag:GJA_900, pra:PALO_10600, pra:PALO_03575, pra:PALO_04335, smur:BWP33_05770, pra:PALO_07055, pra:PALO_05955